AGORA2 Streptococcus agalactiae FSL S3 277: Terpenoid backbone biosynthesis
Organism: Streptococcus agalactiae FSL S3 277
8 reactions and 6 genes.

1. geranylgeranyltranstransferase, EC 2.5.1.81
   2-trans,6-trans,10-trans-geranylgeranyl diphosphate(3-) + Isopentenyl diphosphate → all-trans-Pentaprenyl diphosphate + Diphosphate  (cytosol)
   Genes: SAG0021_RS113565

2. trans-pentaprenyltranstransferase, EC 2.5.1.90
   Isopentenyl diphosphate + all-trans-Pentaprenyl diphosphate → all-trans-Hexaprenyl diphosphate + Diphosphate  (cytosol)
   Genes: SAG0021_RS113565

3. trans-hexaprenyltranstransferase, EC 2.5.1.30
   all-trans-Hexaprenyl diphosphate + Isopentenyl diphosphate → all-trans-Heptaprenyl diphosphate + Diphosphate  (cytosol)
   Genes: SAG0021_RS113565 and unknown gene

4. all-trans-Heptaprenyltransferase, EC 2.5.1.90
   all-trans-Heptaprenyl diphosphate + Isopentenyl diphosphate → all-trans-Octaprenyl diphosphate + Diphosphate  (cytosol)

5. dimethylallyl-diphosphate:leachianone-G 2-dimethylallyltransferase
   Dimethylallyl diphosphate + Leachianone G ⇌ Diphosphate + Sophoraflavanone G  (cytosol)
   Genes: SAG0021_RS116315

6. 2-C-methyl-D-erythritol 4-phosphate cytidylyltransferase, EC 2.7.7.60
   2-C-methyl-D-erythritol 4-phosphate + CTP + H+ → 4-(cytidine 5-diphospho)-2-C-methyl-D-erythritol + Diphosphate  (cytosol)
   Genes: SAG0021_RS112745 or WP_001865311.1

7. 4-(cytidine 5-diphospho)-2-C-methyl-D-erythritol kinase, EC 2.7.1.148
   4-(cytidine 5-diphospho)-2-C-methyl-D-erythritol + ATP → 2-phospho-4-(cytidine 5-diphospho)-2-C-methyl-D-erythritol + ADP + H+  (cytosol)
   Genes: SAG0021_RS114185

8. S-prenyl-L-cysteine:oxygen oxidoreductase
   H2O + O2 + Prenyl-L-cysteine → L-cysteine + Hydrogen peroxide + Prenal  (cytosol)
   Genes: WP_000438895.1